Path2Models BMID000000142464: Butanoate metabolism
Organism: Legionella pneumophila subsp. pneumophila (strain Philadelphia 1 / ATCC 33152 / DSM 7513)
18 reactions and 30 genes.
The model assigns no subsystems; reactions are grouped by the KEGG pathway of their KEGG reaction, so a group may be only a fragment of its pathway. Arrows are two-way because the pipeline did not curate directions.

1. Butanoyl-CoA:oxygen 2-oxidoreductase (MNXR54960_i), EC 1.3.3.6, 1.3.8.1, 1.3.8.7, 1.3.99.-, 1.3.99.2, 1.3.99.3
   H(+) + crotonoyl-CoA(4-) + FADH2 <-> H(+) + butanoyl-CoA + FAD  (intracellular)
   Genes: LPE509_01465

2. Butanoyl-CoA:(acceptor) 2,3-oxidoreductase (MNXR410_i), EC 1.3.1.44, 1.3.8.1, 1.3.99.2
   H(+) + NADH(2-) + crotonoyl-CoA(4-) <-> butanoyl-CoA + NAD(+)  (intracellular)
   Genes: LPE509_01465

3. (S)-3-Hydroxybutanoyl-CoA:NAD+ oxidoreductase (MNXR2899_i), EC 1.1.1.157, 1.1.1.211, 1.1.1.35
   H(+) + NADH(2-) + acetoacetyl-CoA(4-) <-> (S)-3-hydroxybutanoyl-CoA(4-) + NAD(+)  (intracellular)
   Genes: LPE509_01600 or LPE509_01851 or LPE509_01245

4. (S)-3-Hydroxybutanoyl-CoA hydro-lyase (MNXR1863_i), EC 4.2.1.-, 4.2.1.116, 4.2.1.17, 4.2.1.55
   H2O + crotonoyl-CoA(4-) <-> (S)-3-hydroxybutanoyl-CoA(4-)  (intracellular)
   Genes: LPE509_01600 or LPE509_02343

5. (S)-3-Hydroxybutanoyl-CoA 3-epimerase (MNXR6494_i), EC 5.1.2.3
   (R)-3-hydroxybutanoyl-CoA(4-) <-> (S)-3-hydroxybutanoyl-CoA(4-)  (intracellular)
   Genes: LPE509_01600

6. (S)-3-Hydroxybutanoyl-CoA:NADP+ oxidoreductase (MNXR5688_i), EC 1.1.1.157, 1.1.1.35
   H(+) + acetoacetyl-CoA(4-) + NADPH <-> (S)-3-hydroxybutanoyl-CoA(4-) + NADP(+)  (intracellular)
   Genes: LPE509_01245 or LPE509_01600 or LPE509_01851

7. Succinate-semialdehyde:NADP+ oxidoreductase (MNXR4910_i), EC 1.2.1.16, 1.2.1.79
   2 H(+) + succinate(2-) + NADPH <-> 4-oxobutanoate + H2O + NADP(+)  (intracellular)
   Genes: LPE509_01615

8. (R)-3-Hydroxybutanoyl-CoA:NADP+ oxidoreductase (MNXR11014_i), EC 1.1.1.36
   H(+) + acetoacetyl-CoA(4-) + NADPH <-> (R)-3-hydroxybutanoyl-CoA(4-) + NADP(+)  (intracellular)
   Genes: LPE509_01116 or LPE509_02125 or LPE509_02655 or LPE509_02657

9. (3R)-3-Hydroxybutanoyl-CoA hydro-lyase (MNXR154_i), EC 1.1.1.36, 4.2.1.55
   H2O + crotonoyl-CoA(4-) <-> (R)-3-hydroxybutanoyl-CoA(4-)  (intracellular)
   Genes: LPE509_02343

10. R04254 (MNXR36007_i), EC 2.3.1.-
   CoA + poly(3-hydroxybutyrate) <-> (R)-3-hydroxybutanoyl-CoA(4-)  (intracellular)
   Genes: LPE509_00830 or LPE509_01098 or LPE509_02083 or LPE509_02126 or LPE509_02623

11. Succinate-semialdehyde:NAD+ oxidoreductase (MNXR4909_i), EC 1.2.1.16, 1.2.1.24
   2 H(+) + NADH(2-) + succinate(2-) <-> 4-oxobutanoate + H2O + NAD(+)  (intracellular)
   Genes: LPE509_01615

12. (R)-3-Hydroxybutanoate:NAD+ oxidoreductase (MNXR943_i), EC 1.1.1.30
   (R)-3-hydroxybutanoate + NAD(+) <-> H(+) + NADH(2-) + acetoacetate  (intracellular)
   Genes: LPE509_00775

13. (S)-3-hydroxy-3-methylglutaryl-CoA acetoacetate-lyase (acetyl-CoA-forming) (MNXR2984_i), EC 4.1.3.4
   acetoacetate + acetyl-CoA(4-) <-> (3S)-3-hydroxy-3-methylglutaryl-CoA(5-)  (intracellular)
   Genes: LPE509_01357

14. Acetoacetate:CoA ligase (AMP-forming) (MNXR302_i), EC 6.2.1.16
   diphosphate(3-) + acetoacetyl-CoA(4-) + AMP <-> CoA + acetoacetate + ATP  (intracellular)
   Genes: LPE509_01356

15. Acetyl-CoA:acetyl-CoA C-acetyltransferase (MNXR341_i), EC 2.3.1.16, 2.3.1.9
   CoA + acetoacetyl-CoA(4-) <-> 2 acetyl-CoA(4-)  (intracellular)
   Genes: LPE509_01362 or LPE509_01599

16. Acetyl-CoA:formate C-acetyltransferase (MNXR4175_i), EC 1.97.1.4, 2.3.1.54
   CoA + pyruvate <-> acetyl-CoA(4-) + formate  (intracellular)
   Genes: LPE509_01641 or LPE509_01642 or LPE509_01643 or LPE509_01698 or LPE509_01699 or LPE509_01700

17. pyruvate:ferredoxin 2-oxidoreductase (CoA-acetylating) (MNXR56605_i), EC 1.2.7.-, 1.2.7.1
   H(+) + CO(2) + reduced ferredoxin + acetyl-CoA(4-) <-> CoA + oxidized ferredoxin + pyruvate  (intracellular)
   Genes: LPE509_01641 or LPE509_01642 or LPE509_01643 or LPE509_01698 or LPE509_01699 or LPE509_01700

18. Succinate:ubiquinone oxidoreductase (MNXR35686_i), EC 1.3.5.1
   succinate(2-) + Ubiquinone <-> Ubiquinol + fumarate(2-)  (intracellular)
   Genes: LPE509_02683 or LPE509_02684 or LPE509_02685 or LPE509_02686